De Novo Triacylglycerol Biosynthesis TG(20:0/10:0/16:0) (SMP0026199, PW027074)

Organism: Homo sapiens
Category: Metabolic

Summary
A triglyceride (TG, triacylglycerol, TAG, or triacylglyceride) is an ester derived from glycerol and three fatty acids. Triglycerides are the main constituents of body fat in humans and other animals, as well as vegetable fat. They are also present in the blood to enable the bidirectional transference of adipose fat and blood glucose from the liver, and are a major component of human skin oils. (Wikipedia) De novo biosynthesis of triglycerides is also known as the phosphatidic acid pathway, and it is mainly associated with the liver and adipose tissue. All membrane-localized enzymes are coloured dark green in the image. First, dihydroxyacetone phosphate (or glycerone phosphate) from glycolysis is used by the cytosolic enzyme glycerol-3-phosphate dehydrogenase [NAD(+)] to synthesize sn-glycerol 3-phosphate. Second, the mitochondrial outer membrane enzyme glycerol-3-phosphate acyltransferase esterifies an acyl-group to the sn-1 position of sn-glycerol 3-phosphate to form 1-acyl-sn-glycerol 3-phosphate (lysophosphatidic acid or LPA). The next three steps are localized to the endoplasmic reticulum membrane. The enzyme 1-acyl-sn-glycerol-3-phosphate acyltransferase converts LPA into phosphatidic acid (1,2-diacyl-sn-glycerol 3-phosphate) by esterifying an acyl-group to the sn-2 position of the glycerol backbone. Next, magnesium-dependent phosphatidate phosphatase catalyzes the conversion of phosphatidic acid into diacylglycerol. Last, the enzyme diacylglycerol O-acyltransferase synthesizes triacylglycerol from diacylglycerol and a fatty acyl-CoA.

Proteins
Glycerol-3-phosphate acyltransferase 1, mitochondrial (GPAM, Q9HCL2); Glycerol-3-phosphate dehydrogenase [NAD(+)], cytoplasmic (GPD1, P21695); 1-acyl-sn-glycerol-3-phosphate acyltransferase alpha (AGPAT1, Q99943); Diacylglycerol O-acyltransferase 1 (DGAT1, O75907); Phosphatidate phosphatase LPIN1 (LPIN1, Q14693)

Metabolites
Coenzyme A; DG(20:0/10:0/0:0); Decanoyl-CoA; Dihydroxyacetone phosphate; Eicosanoyl-CoA; Glycerol 3-phosphate; Hydrogen Ion; LPA(20:0/0:0); NAD; NADH; PA(20:0/10:0); Palmityl-CoA; Phosphate; TG(20:0/10:0/16:0); Water

Reactions
1. NADH + Dihydroxyacetone phosphate + Hydrogen Ion => NAD + Glycerol 3-phosphate; catalysed by Glycerol-3-phosphate dehydrogenase [NAD(+)], cytoplasmic (GPD1)
2. Eicosanoyl-CoA + Glycerol 3-phosphate => Coenzyme A + LPA(20:0/0:0); catalysed by Glycerol-3-phosphate acyltransferase 1, mitochondrial (GPAM)
3. LPA(20:0/0:0) + Decanoyl-CoA => Coenzyme A + PA(20:0/10:0); catalysed by 1-acyl-sn-glycerol-3-phosphate acyltransferase alpha (AGPAT1)
4. Water + PA(20:0/10:0) => DG(20:0/10:0/0:0) + Phosphate; catalysed by Phosphatidate phosphatase LPIN1 (LPIN1)
5. DG(20:0/10:0/0:0) + Palmityl-CoA => Coenzyme A + TG(20:0/10:0/16:0); catalysed by Diacylglycerol O-acyltransferase 1 (DGAT1)

Linked pathways
Glycolysis via Dihydroxyacetone phosphate

References
PMID 18238778, PMID 21873652, PMID 16214399, PMID 8944226, PMID 24549054, PMID 7772607, PMID 14702039, PMID 17974005